Pathway: Glycerolipid metabolism - Sulfitobacter sp. S190
KEGG pathway susq00561
Organism: Sulfitobacter sp. S190 (Prokaryotes > Bacteria > Alphaproteobacteria > Sulfitobacter)
The steps and any description are KEGG's general ones. This genome's genes are matched to them by orthology.
Only part of this genome's gene assignments is listed here.
Class: Metabolism > Lipid metabolism

Reactions
  1-Acyl-sn-glycerol 3-phosphate => Phosphatidate. Phosphatidate + CoA <=> 1-Acyl-sn-glycerol 3-phosphate + Acyl-CoA (R02241, EC 2.3.1.51). Catalysed by 1-acyl-sn-glycerol-3-phosphate acyltransferase: K3756_13570.
  Glycerol => sn-Glycerol 3-phosphate. ATP + Glycerol <=> ADP + sn-Glycerol 3-phosphate (R00847, EC 2.7.1.30). Catalysed by glycerol kinase: glpK (K3756_18545).
  Acyl phosphate + sn-Glycerol 3-phosphate => 1-Acyl-sn-glycerol 3-phosphate. Acyl phosphate + sn-Glycerol 3-phosphate <=> 1-Acyl-sn-glycerol 3-phosphate + Orthophosphate (R12241, EC 2.3.1.275). Catalysed by acyl phosphate:glycerol-3-phosphate acyltransferase: plsY (K3756_03480).
  Digalactosyl-diacylglycerol => 1,2-Diacyl-3-beta-D-galactosyl-sn-glycerol. Digalactosyl-diacylglycerol + H2O <=> 1,2-Diacyl-3-beta-D-galactosyl-sn-glycerol + D-Galactose (R04470, EC 3.2.1.22). Catalysed by alpha-galactosidase: K3756_18625.
  Glycerone => Glycerone phosphate. ATP + Glycerone <=> ADP + Glycerone phosphate (R01011, EC 2.7.1.29). Catalysed by glycerone kinase: K3756_04875.
  D-Glyceraldehyde <=> D-Glycerate. D-Glyceraldehyde + NAD+ + H2O <=> D-Glycerate + NADH + H+ (R01752, EC 1.2.1.3). Catalysed by aldehyde dehydrogenase (NAD+): K3756_10385, K3756_16215, K3756_16340.
  D-Glycerate => 2-Phospho-D-glycerate. D-Glycerate + ATP <=> 2-Phospho-D-glycerate + ADP (R08572, EC 2.7.1.165). Catalysed by glycerate 2-kinase: K3756_01875.
  Acyl-[acyl-carrier protein] => Acyl phosphate. Acyl-[acyl-carrier protein] + Orthophosphate <=> Acyl phosphate + Acyl-carrier protein (R12240, EC 2.3.1.274). Catalysed by phosphate acyltransferase: plsX (K3756_07570).
